Brassinosteroid biosynthesis in Pseudomonas aeruginosa (strain PA7)
Subsystem of Path2Models BMID000000141162, a genome-scale metabolic model of Pseudomonas aeruginosa (strain PA7). It holds 1 reaction and 1 gene.
The model assigns no subsystems; reactions are grouped by the KEGG pathway of their KEGG reaction, so a group may be only a fragment of its pathway. Arrows are two-way because the pipeline did not curate directions.

1. 3-beta-hydroxysteroid dehydrogenase (MNXR17287_i), EC 1.1.1.-, 1.1.1.145
   H(+) + NADH(2-) + campest-4-en-3-one <-> campest-4-en-3beta-ol + NAD(+)  (intracellular)
   Genes: MetaCyc_GHMY_5276_MONOMER